Limonene and pinene degradation in [Clostridium] sp. CAG:7 (metagenomic species pangenome msp_0079)
Subsystem of Gut microbiome atlas model msp_0079, a genome-scale metabolic model of [Clostridium] sp. CAG:7 (metagenomic species pangenome msp_0079). It holds 3 reactions.
The model file names no subsystems; reactions are grouped by the subsystem or pathway that their identifiers have in BiGG, VMH, KEGG or MetaCyc, so a group may be only a fragment of its pathway.

reaction | equation | compartment | EC | gene rule | PMID
Aldehyde:NAD+ oxidoreductase | H2O + NAD + Perillaldehyde → NADH + 2 H+ + Perillic acid | cytosol | 1.2.1.3 | - | -
cis-2-Methyl-5-isopropylhexa-2,5-dienoyl-CoA hydro-lyase | H2O + cis-2-Methyl-5-isopropylhexa-2,5-dienoyl-CoA ⇌ 3-Hydroxy-2,6-dimethyl-5-methylene-heptanoyl-CoA | cytosol | 4.2.1.17 | - | -
trans-2-Methyl-5-isopropylhexa-2,5-dienoyl-CoA hydro-lyase | H2O + trans-2-Methyl-5-isopropylhexa-2,5-dienoyl-CoA ⇌ 3-Hydroxy-2,6-dimethyl-5-methylene-heptanoyl-CoA | cytosol | 4.2.1.17 | - | -